One subsystem of miBC2022_Anaerotardibacter_muris_CLA_AA_M13-draft (thh32/MiMiC2), a genome-scale metabolic model of an organism or community that the file does not name: 5 reactions and 2 genes.

1. IMP:NAD+ oxidoreductase, EC 1.1.1.205, 1.2.1.14
   H2O + NAD + IMP <=> H+ + NADH + XMP  (cytosol)
   Genes: NODE_2_length_297936_cov_54.711142_149595_148111

2. Xanthosine-5'-phosphate:ammonia ligase (AMP-forming), EC 6.3.5.2, 6.3.4.1
   ATP + NH3 + XMP => 3 H+ + AMP + PPi + GMP  (cytosol)
   Genes: NODE_1_length_475860_cov_74.251346_67699_69333

3. Xanthosine-5'-phosphate:L-glutamine amido-ligase (AMP-forming), EC 6.3.5.2, 6.3.4.1
   H2O + ATP + L-Glutamine + XMP => 3 H+ + AMP + PPi + L-Glutamate + GMP  (cytosol)
   Genes: NODE_1_length_475860_cov_74.251346_67699_69333

4. 6-thioinosine 5'-monophosphate:NAD+ oxidoreductase, EC 1.1.1.205, 1.2.1.14
   H2O + NAD + 6-Thioinosine 5'-monophosphate <=> H+ + NADH + 6-Thioxanthine 5'-monophosphate  (cytosol)
   Genes: NODE_2_length_297936_cov_54.711142_149595_148111

5. 6-thioxanthine 5'-monophosphate:L-glutamine amido-ligase (AMP-forming), EC 6.3.5.2, 6.3.4.1
   H2O + ATP + L-Glutamine + 6-Thioxanthine 5'-monophosphate => 3 H+ + AMP + PPi + L-Glutamate + 6-Thioguanosine monophosphate  (cytosol)
   Genes: NODE_1_length_475860_cov_74.251346_67699_69333

Subsystem: guanosine ribonucleotides de novo biosynthesis